R_intestinalis_L182 (cumbof/muODE): salinosporamide A biosynthesis
Organism: an organism or community that the file does not name
12 reactions and 3 genes.

reaction | equation | compartment | EC | gene rule | PMID
Adenosine:phosphate alpha-D-ribosyltransferase | Phosphate + Adenosine <=> Ribose 1-phosphate + Adenine | cytosol | 2.4.2.1 | LR027880_1_1562 | -
Deoxyadenosine:orthophosphate ribosyltransferase | Phosphate + Deoxyadenosine <=> Adenine + deoxyribose-1-phosphate | cytosol | 2.4.2.1 | LR027880_1_1562 | -
Deoxyguanosine:orthophosphate ribosyltransferase | Phosphate + Deoxyguanosine <=> Guanine + deoxyribose-1-phosphate | cytosol | 2.4.2.2, 2.4.2.4 | LR027880_1_1562 or LR027880_1_1924 | -
guanosine:phosphate alpha-D-ribosyltransferase | Phosphate + Guanosine <=> Ribose 1-phosphate + Guanine | cytosol | 2.4.2.1 | LR027880_1_1562 | -
inosine:phosphate alpha-D-ribosyltransferase | Phosphate + Inosine <=> Ribose 1-phosphate + HYXN | cytosol | 2.4.2.1 | LR027880_1_1562 | -
Deoxyinosine:orthophosphate ribosyltransferase | Phosphate + Deoxyinosine <=> HYXN + deoxyribose-1-phosphate | cytosol | 2.4.2.2, 2.4.2.4 | LR027880_1_1562 or LR027880_1_1924 | -
deoxyuridine:orthophosphate 2-deoxy-D-ribosyltransferase | Phosphate + Deoxyuridine <=> Uracil + deoxyribose-1-phosphate | cytosol | 2.4.2.2, 2.4.2.4 | LR027880_1_1562 or LR027880_1_1924 | -
purine-nucleoside:phosphate ribosyltransferase | Phosphate + Nebularine <=> Ribose 1-phosphate + Purine | cytosol | 2.4.2.1 | LR027880_1_1562 | -
Chorismate pyruvatemutase | Chorismate => Prephenate | cytosol | 5.4.99.5 | LR027880_1_2108 | -
N-Ribosylnicotinamide:orthophosphate ribosyltransferase | Phosphate + N-Ribosylnicotinamide => H+ + Ribose 1-phosphate + Nicotinamide | cytosol | 2.4.2.1 | LR027880_1_1562 | -
Nicotinate D-ribonucleoside:orthophosphate ribosyltransferase | Phosphate + Nicotinate D-ribonucleoside => H+ + Ribose 1-phosphate + Niacin | cytosol | 2.4.2.1 | LR027880_1_1562 | -
Xanthosine:orthophosphate ribosyltransferase | Phosphate + Xanthosine => Ribose 1-phosphate + XAN | cytosol | 2.4.2.1 | LR027880_1_1562 | -